One subsystem of output_orthofinder_from_IAI1 (PaulineGHG/aucomana), a genome-scale metabolic model of an organism or community that the file does not name: 6 reactions and 6 genes.

- D-ribulose 5-phosphate -> H+ + formate + 1-deoxy-L-glycero-tetrulose 4-phosphate in the cytosol. 3,4-dihydroxy-2-butanone-4-phosphate synthase, encoded by c3795.
- 3 H2O + GTP -> 2 H+ + diphosphate + 2,5-diamino-6-(5-phospho-D-ribosylamino)pyrimidin-4(3H)-one + formate in the cytosol. GTP cyclohydrolase II, encoded by c1746.
- H+ + 2 6,7-dimethyl-8-(1-D-ribityl)lumazine -> 5-amino-6-(D-ribitylamino)uracil + riboflavin in the cytosol. riboflavin synthase, alpha subunit, encoded by (c2056) or (c0525).
- riboflavin + ATP -> FMN + ADP + H+ in the cytosol. bifunctional riboflavin kinase and FAD synthetase, encoded by c0029.
- FMN + H+ + ATP <-> FAD + diphosphate in the cytosol. bifunctional riboflavin kinase and FAD synthetase, encoded by c0029.
- H+ + 2,5-diamino-6-(5-phospho-D-ribitylamino)pyrimidin-4(3H)-one + H2O -> 5-amino-6-(5-phospho-D-ribitylamino)uracil + ammonium in the cytosol. 2,5-diamino-6-(5-phosphoribitylamino)pyrimidin-4(3H)-one deaminase, encoded by c0524.

Subsystem: flavin biosynthesis III (fungi)